D-Glutamine and D-glutamate metabolism in Limosilactobacillus reuteri
Subsystem of Lactobacillus reuteri strain 609i (Tjmoutinho/Lactobacillus), a genome-scale metabolic model of Limosilactobacillus reuteri. It holds 3 reactions and 4 genes.
The model file names no subsystems; reactions are grouped by the subsystem or pathway that their identifiers have in BiGG, VMH, KEGG or MetaCyc, so a group may be only a fragment of its pathway.

reaction | equation | compartment | EC | gene rule | PMID
rxn00193_c: glutamate racemase | L-Glutamate ⇌ D-Glutamate | cytosol | 5.1.1.3 | (1598_._316_._peg_._1331 or 1598_._316_._peg_._2111) or 1598_._316_._peg_._1470 | -
rxn02008_c: UDP-N-acetylmuramoyl-L-alanine:D-glutamate ligase(ADP-forming) | ATP + D-Glutamate + UDP-N-acetylmuramoyl-L-alanine → ADP + Phosphate + H+ + UDP-N-acetylmuramoyl-L-alanyl-D-glutamate | cytosol | 6.3.2.9 | 1598_._316_._peg_._1491 | -
rxn02286_c: UDP-N-acetylmuramate:L-alanine ligase (ADP-forming) | ATP + L-Alanine + UDP-MurNAc → ADP + Phosphate + H+ + UDP-N-acetylmuramoyl-L-alanine | cytosol | 6.3.2.8 | - | -